One subsystem of KBase model GCF_001693675.1, a genome-scale metabolic model of Streptomyces clavuligerus: 9 reactions and 9 genes.
The model file names no subsystems; reactions are grouped by the subsystem or pathway that their identifiers have in BiGG, VMH, KEGG or MetaCyc, so a group may be only a fragment of its pathway.

1. acetyl-CoA:3-methyl-2-oxobutanoate C-acetyltransferase (thioester-hydrolysing, carboxymethyl-forming), EC 2.3.3.13, 4.1.3.12
   H2O + Acetyl-CoA + 3-Methyl-2-oxobutanoate -> CoA + H+ + 2-Isopropylmalate  (cytosol)
   Genes: BB341_RS19750
   KEGG R01213

2. 2-Isopropylmalate hydro-lyase, EC 4.2.1.33
   2-Isopropylmalate <-> H2O + 2-Isopropylmaleate  (cytosol)
   Genes: BB341_RS06395 or BB341_RS06400 or (BB341_RS06400 and BB341_RS06395)
   KEGG R03968

3. 3-Isopropylmalate hydro-lyase, EC 4.2.1.33
   3-Isopropylmalate <-> H2O + 2-Isopropylmaleate  (cytosol)
   Genes: BB341_RS06395 or BB341_RS06400 or (BB341_RS06400 and BB341_RS06395)
   KEGG R04001

4. (S)-2-Aceto-2-hydroxybutanoate:NADP+ oxidoreductase (isomerizing), EC 1.1.1.86, 5.4.99.3
   2-Aceto-2-hydroxybutanoate <-> (R)-3-Hydroxy-3-methyl-2-oxopentanoate  (cytosol)
   Genes: BB341_RS06705
   KEGG R05069

5. (R)-2,3-Dihydroxy-3-methylpentanoate:NADP+ oxidoreductase (isomerizing), EC 1.1.1.86
   NADP + 2,3-Dihydroxy-3-methylvalerate <-> NADPH + H+ + (R)-3-Hydroxy-3-methyl-2-oxopentanoate  (cytosol)
   Genes: BB341_RS06705
   KEGG R05068

6. 3-Isopropylmalate:NAD+ oxidoreductase, EC 1.1.1.85
   NAD + 3-Isopropylmalate <-> NADH + H+ + 2-isopropyl-3-oxosuccinate  (cytosol)
   Genes: BB341_RS06610 and BB341_RS00380
   KEGG R04426

7. L-Isoleucine:NAD+ oxidoreductase(deaminating), EC 1.4.1.9
   H2O + NAD + L-Isoleucine <-> NADH + NH3 + H+ + 3MOP  (cytosol)
   Genes: BB341_RS13060
   KEGG R02196

8. (R)-2,3-Dihydroxy-3-methylpentanoate hydro-lyase, EC 4.2.1.9
   2,3-Dihydroxy-3-methylvalerate -> H2O + 3MOP  (cytosol)
   Genes: BB341_RS16575 and BB341_RS22580
   KEGG R05070

9. (R)-2,3-Dihydroxy-3-methylbutanoate:NADP+ oxidoreductase (isomerizing), EC 1.1.1.86
   NADP + 2,3-Dihydroxy-isovalerate <-> NADPH + H+ + 2-Oxo-3-hydroxyisovalerate  (cytosol)
   Genes: BB341_RS06705
   KEGG R04440

Subsystem: Valine, leucine and isoleucine biosynthesis